One subsystem of Phenylobacterium-zucineum (paromita98/RECONSTRUCTION-OF-GENOME-SCALE-METABOLIC-MODEL), a genome-scale metabolic model of Phenylobacterium zucineum: 17 reactions.

- Acyl-CoA + 2-Acyl-sn-glycerol 3-phosphate -> H+ + CoA + 1,2-diacyl-sn-glycerol 3-phosphate in the cytosol. Acyl-CoA:2-acyl-sn-glycerol-3-phosphate O-acyltransferase (EC 2.3.1.51), no gene assigned.
- H+ + Dodecanoyl-ACP + 1-dodecanoyl-sn-glycerol 3-phosphate -> ACP + 1,2-didodecanoyl-sn-glycerol 3-phosphate in the cytosol. 1-tetradecanoyl-sn-glycerol 3-phosphate O-acyltransferase (n-C12:0) (EC 2.3.1.51), no gene assigned.
- H+ + Myristoyl-ACP + 1-tetradecanoyl-sn-glycerol 3-phosphate <-> ACP + 1,2-ditetradecanoyl-sn-glycerol 3-phosphate in the cytosol. 1-tetradecanoyl-sn-glycerol 3-phosphate O-acyltransferase (n-C14:0) (EC 2.3.1.51), no gene assigned.
- Tetradecenoyl-ACP + 1-tetradec-7-enoyl-sn-glycerol 3-phosphate -> ACP + 1,2-ditetradec-7-enoyl-sn-glycerol 3-phosphate in the cytosol. 1-tetradec-7-enoyl-sn-glycerol 3-phosphate O-acyltransferase (n-C14:1) (EC 2.3.1.51), no gene assigned.
- Palmitoyl-ACP + 1-hexadecanoyl-sn-glycerol 3-phosphate -> ACP + 1,2-dihexadecanoyl-sn-glycerol 3-phosphate in the cytosol. 1-hexadecanoyl-sn-glycerol 3-phosphate O-acyltransferase (n-C16:0) (EC 2.3.1.51), no gene assigned.
- Hexadecenoyl-ACP + 1-hexadec-9-enoyl-sn-glycerol 3-phosphate -> ACP + 1,2-dihexadec-9-enoyl-sn-glycerol 3-phosphate in the cytosol. 1-hexadec-7-enoyl-sn-glycerol 3-phosphate O-acyltransferase (n-C16:1) (EC 2.3.1.51), no gene assigned.
- H+ + Octadecanoyl-ACP + 1-octadecanoyl-sn-glycerol 3-phosphate -> ACP + 1,2-dioctadecanoyl-sn-glycerol 3-phosphate in the cytosol. 1-octadecanoyl-sn-glycerol 3-phosphate O-acyltransferase (n-C18:0) (EC 2.3.1.51), no gene assigned.
- Octadecenoyl-ACP + 1-octadec-11-enoyl-sn-glycerol 3-phosphate -> ACP + 1,2-dioctadec-11-enoyl-sn-glycerol 3-phosphate in the cytosol. 1-octadec-7-enoyl-sn-glycerol 3-phosphate O-acyltransferase (n-C18:1) (EC 2.3.1.51), no gene assigned.
- Palmitoyl-CoA + 1-hexadecanoyl-sn-glycerol 3-phosphate -> CoA + 1,2-dihexadecanoyl-sn-glycerol 3-phosphate in the cytosol. palmitoyl-1-acylglycerol-3-phosphate O-acyltransferase (EC 2.3.1.51), no gene assigned.
- H+ + Myristoyl-CoA + 1-tetradecanoyl-sn-glycerol 3-phosphate -> CoA + 1,2-ditetradecanoyl-sn-glycerol 3-phosphate in the cytosol. myristoyl-1-acylglycerol-3-phosphate O-acyltransferase (EC 2.3.1.51), no gene assigned.
- H+ + strcoa + 1-octadecanoyl-sn-glycerol 3-phosphate -> CoA + 1,2-dioctadecanoyl-sn-glycerol 3-phosphate in the cytosol. stearoyl-1-acylglycerol-3-phosphate O-acyltransferase (EC 2.3.1.51), no gene assigned.
- fa11coa + 1-isoheptadecanoyl-sn-glycerol 3-phosphate -> H+ + CoA + 1,2-diisoheptadecanoyl-sn-glycerol 3-phosphate in the cytosol. isoheptadecanoyl-1-acylglycerol-3-phosphate O-acyltransferase (EC 2.3.1.51), no gene assigned.
- fa12coa + 1-anteisoheptadecanoyl-sn-glycerol 3-phosphate -> H+ + CoA + 1,2-dianteisoheptadecanoyl-sn-glycerol 3-phosphate in the cytosol. anteisoheptadecanoyl-1-acylglycerol-3-phosphate O-acyltransferase (EC 2.3.1.51), no gene assigned.
- fa1coa + 1-isotetradecanoyl-sn-glycerol 3-phosphate -> H+ + CoA + 1,2-diisotetradecanoyl-sn-glycerol 3-phosphate in the cytosol. isotetradecanoyl-1-acylglycerol-3-phosphate O-acyltransferase (EC 2.3.1.51), no gene assigned.
- fa3coa + 1-isopentadecanoyl-sn-glycerol 3-phosphate -> H+ + CoA + 1,2-diisopentadecanoyl-sn-glycerol 3-phosphate in the cytosol. isopentadecanoyl-1-acylglycerol-3-phosphate O-acyltransferase (EC 2.3.1.51), no gene assigned.
- fa4coa + 1-anteisopentadecanoyl-sn-glycerol 3-phosphate -> H+ + CoA + 1,2-dianteisopentadecanoyl-sn-glycerol 3-phosphate in the cytosol. anteisopentadecanoyl-1-acylglycerol-3-phosphate O-acyltransferase (EC 2.3.1.51), no gene assigned.
- fa6coa + 1-isohexadecanoyl-sn-glycerol 3-phosphate -> H+ + CoA + 1,2-diisohexadecanoyl-sn-glycerol 3-phosphate in the cytosol. isohexadecanoyl-1-acylglycerol-3-phosphate O-acyltransferase (EC 2.3.1.51), no gene assigned.

Subsystem: diacylglycerol and triacylglycerol biosynthesis